Latilactobacillus_curvatus_ELA214117_testmultiplegenomes (TheMEMOLab/SalmonMicrobialGenomeAtlas_SMGA): Pantothenate and CoA biosynthesis
Organism: Latilactobacillus curvatus
9 reactions and 6 genes.
The model file names no subsystems; reactions are grouped by the subsystem or pathway that their identifiers have in BiGG, VMH, KEGG or MetaCyc, so a group may be only a fragment of its pathway.

1. Pantoate NADP plus 2 oxidoreductase (R_rxn01790), EC 1.1.1.169
   NADP+ + pant_R <-> H+ + NADPH + 2-Dehydropantoate  (cytosol)
   Genes: Latilactobacillus_curvatus_ELA214117__testmultiplegenomes.RAST.CDS.1123

2. ATP pantothenate 4 phosphotransferase (R_rxn02128), EC 2.7.1.33, 2.7.1.34
   ATP + Pantetheine -> ADP + H+ + Pantetheine 4'-phosphate  (cytosol)
   Genes: Latilactobacillus_curvatus_ELA214117__testmultiplegenomes.RAST.CDS.1579

3. ATP pantetheine 4 phosphate adenylyltransferase (R_rxn02175), EC 2.7.7.3
   ATP + Pantetheine 4'-phosphate -> Diphosphate + Dephospho-CoA  (cytosol)
   Genes: Latilactobacillus_curvatus_ELA214117__testmultiplegenomes.RAST.CDS.1018

4. ATP dephospho CoA 3 phosphotransferase (R_rxn00100), EC 2.7.1.24
   ATP + Dephospho-CoA -> ADP + H+ + CoA  (cytosol)
   Genes: Latilactobacillus_curvatus_ELA214117__testmultiplegenomes.RAST.CDS.459

5. CoA apo acyl carrier protein pantetheinephosphotransferase (R_rxn06023), EC 2.7.8.-, 2.7.8.7
   CoA + Apoprotein <-> Adenosine 3',5'-bisphosphate + ACP  (cytosol)
   Genes: Latilactobacillus_curvatus_ELA214117__testmultiplegenomes.RAST.CDS.1658

6. ATP pantothenate 4 phosphotransferase (R_rxn12510), EC 2.7.1.33
   ATP + pnto_R -> ADP + H+ + D-4'-Phosphopantothenate  (cytosol)
   Genes: Latilactobacillus_curvatus_ELA214117__testmultiplegenomes.RAST.CDS.1579

7. 4 Phosphopantothenate L cysteine ligase (R_rxn09177), EC 6.3.2.5
   CTP + L-Cysteine + D-4'-Phosphopantothenate -> 2 H+ + Diphosphate + CMP + N-((R)-4-Phosphopantothenoyl)-L-cysteine  (cytosol)
   Genes: Latilactobacillus_curvatus_ELA214117__testmultiplegenomes.RAST.CDS.148

8. N R 4 Phosphopantothenoyl L cysteine carboxy lyase (R_rxn02341), EC 4.1.1.36
   H+ + N-((R)-4-Phosphopantothenoyl)-L-cysteine -> CO2 + Pantetheine 4'-phosphate  (cytosol)
   Genes: Latilactobacillus_curvatus_ELA214117__testmultiplegenomes.RAST.CDS.148

9. 4 Phosphopantothenate L cysteine ligase (R_rxn12512), EC 6.3.2.5, 6.3.2.51
   ATP + L-Cysteine + D-4'-Phosphopantothenate -> 2 H+ + Diphosphate + AMP + N-((R)-4-Phosphopantothenoyl)-L-cysteine  (cytosol)
   Genes: Latilactobacillus_curvatus_ELA214117__testmultiplegenomes.RAST.CDS.148

Genes: Latilactobacillus_curvatus_ELA214117__testmultiplegenomes.RAST.CDS.459, Latilactobacillus_curvatus_ELA214117__testmultiplegenomes.RAST.CDS.1123, Latilactobacillus_curvatus_ELA214117__testmultiplegenomes.RAST.CDS.1579, Latilactobacillus_curvatus_ELA214117__testmultiplegenomes.RAST.CDS.1018, Latilactobacillus_curvatus_ELA214117__testmultiplegenomes.RAST.CDS.148, Latilactobacillus_curvatus_ELA214117__testmultiplegenomes.RAST.CDS.1658